Cysteine and methionine metabolism in Cutibacterium acnes subsp. defendens ATCC 11828
Subsystem of 1091045.3 (emmamglass/PATHGENN), a genome-scale metabolic model of Cutibacterium acnes subsp. defendens ATCC 11828. It holds 23 reactions and 27 genes.
The model file names no subsystems; reactions are grouped by the subsystem or pathway that their identifiers have in BiGG, VMH, KEGG or MetaCyc, so a group may be only a fragment of its pathway.
Gene identifiers with a prefix, such as pac:PPA1218, appear to be sequence matches in KEGG and can belong to other species.

- Succinyl-CoA + L-Homoserine -> CoA + O-Succinyl-L-homoserine in the cytosol. Homoserine O-Succinyltransferase (EC 2.3.1.46), encoded by pac:PPA1218 or cacn:RN83_06475.
- H2O + O-Succinyl-L-homoserine -> NH3 + Succinate + H+ + 2-Oxobutyrate in the cytosol. METBALT-RXN (EC 2.5.1.48, 4.3.1.-), encoded by pad:TIIST44_06660 or pra:PALO_08685.
- L-Cysteine + O-Succinyl-L-homoserine -> Succinate + H+ + (2R)-2-azaniumyl-4-{[(2R)-2-azaniumyl-2-carboxylatoethyl]sulfanyl}butanoate in the cytosol. O-Succinylhomoserine (Thiol)-Lyase (EC 2.5.1.48, 4.2.99.9), encoded by pad:TIIST44_06660 or pra:PALO_08685.
- H2O + (2R)-2-azaniumyl-4-{[(2R)-2-azaniumyl-2-carboxylatoethyl]sulfanyl}butanoate -> NH3 + Pyruvate + Homocysteine in the cytosol. Beta-cystathionase (EC 4.4.1.8), encoded by mmae:MMARE11_33630 or fpe:Ferpe_0257 or tez:BKM78_06195.
- Mercaptopyruvate + Sulfite <-> Pyruvate + H2S2O3 in the cytosol. 3-Mercaptopyruvate:cyanide sulfurtransferase (EC 2.8.1.2), encoded by haer:DU502_01105.
- L-Cystine + H2O <-> Thiocysteine + NH3 + Pyruvate in the cytosol. L-Cystine L-Cysteine-Lyase (Deaminating) (EC 4.4.1.1, 4.4.1.8), encoded by mmae:MMARE11_33630 or fpe:Ferpe_0257 or tez:BKM78_06195.
- 5-Methyltetrahydrofolate + Homocysteine <-> L-Methionine + Tetrahydrofolate in the cytosol. 5-Methyltetrahydrofolate:L-homocysteine S-methyltransferase (EC 2.1.1.13), encoded by daa:AKL17_2636.
- H2O + ATP + L-Methionine -> Phosphate + PPi + S-Adenosyl-L-methionine + H+ in the cytosol. Methionine Adenosyltransferase (EC 2.5.1.6), encoded by pad:TIIST44_08665.
- DNA cytosine + S-Adenosyl-L-methionine <-> DNA 5-methylcytosine + S-Adenosyl-homocysteine + H+ in the cytosol. DNA (cytosine-5-)-methyltransferase (EC 2.1.1.37), encoded by dsw:QR90_05065.
- H2O + S-Adenosyl-homocysteine <-> S-Ribosylhomocysteine + Adenine in the cytosol. S-Adenosyl-L-homocysteine homocysteinylribohydrolase (EC 3.2.2.9), encoded by cacn:RN83_05840.
- 5-Methylthioadenosine + H2O <-> 5-Methylthio-D-ribose + Adenine in the cytosol. 5'-methylthioadenosine nucleosidase (EC 3.2.2.16, 3.2.2.9), encoded by cacn:RN83_05840.
- methylthioribose-1-phosphate + Adenine -> Phosphate + 5-Methylthioadenosine in the cytosol. S-Methyl-5'-Thioadenosine:Phosphate S-Methyl-5-Thio-Alpha-D-Ribosyl-Transferase (EC 2.4.2.28), encoded by thef:E1B22_09150 or tmr:Tmar_1098.
- S-Adenosylmethioninamine + Putrescine <-> Spermidine + H+ + 5-Methylthioadenosine in the cytosol. Putrescine Aminopropyltransferase (EC 2.5.1.16), encoded by odi:ODI_R0484.
- Spermine + H+ + 5-Methylthioadenosine <-> Spermidine + S-Adenosylmethioninamine in the cytosol. S-Adenosylmethioninamine:Spermidine 3-Aminopropyltransferase (EC 2.5.1.16, 2.5.1.22), encoded by odi:ODI_R0484.
- S-Ribosylhomocysteine -> N-(3-Oxododecanoyl)homoserine lactone + Homocysteine in the cytosol. S-(5-deoxy-D-ribos-5-yl)-L-homocysteine homocysteine-lyase[(4S)-4,5-dihydroxypentan-2,3-dione-forming] (EC 4.4.1.21), encoded by pak:HMPREF0675_3488.
- Acetyl-CoA + L-Homoserine -> O-Acetyl-L-homoserine + CoA in the cytosol. Acetyl-CoA:L-homoserine O-acetyltransferase (EC 2.3.1.31), encoded by pac:PPA1218 or cacn:RN83_06475.
- L-Cysteine + O-Acetyl-L-homoserine -> Acetate + H+ + Cystathionine in the cytosol. O-Acetyl-L-Homoserine Succinate-Lyase (Adding Cysteine) (EC 2.5.1.48), encoded by pad:TIIST44_06660 or pra:PALO_08685.
- 3-Mercaptolactate + NAD <-> NADH + H+ + Mercaptopyruvate in the cytosol. 3-Mercaptolactate:NAD+ oxidoreductase (EC 1.1.1.27), encoded by pad:TIIST44_02555 or pacn:TIA1EST1_04360 or cacn:RN83_00470.
- L-Serine <-> Dehydroalanine + H2O in the cytosol. L-Serine hydro-lyase (deaminating) (EC 4.3.1.17), encoded by pad:TIIST44_06720.
- Acetyl-CoA + L-Serine <-> CoA + O-Acetyl-L-serine in the cytosol. Serine Acetyltransferase (EC 2.3.1.30), encoded by hdl:HALDL1_12345 or mpl:Mpal_1220 or pac:PPA1765.
- H2S + O-Acetyl-L-serine -> Acetate + L-Cysteine in the cytosol. Cysteine Synthase (EC 2.5.1.47, 2.5.1.65), encoded by pfla:Pflav_073950 or pad:TIIST44_09825.
- H2O + L-Cysteine -> NH3 + Pyruvate + H+ + H2S in the cytosol. L-Cysteine Hydrogen-Sulfide-Lyase (Deaminating; Pyruvate-Forming) (EC 4.1.99.1, 4.4.1.1, 4.4.1.28), encoded by mmae:MMARE11_33630 or mfs:MFS40622_1642 or fpe:Ferpe_0257 or tez:BKM78_06195.
- (2R)-3-Sulfolactate + NAD <-> 3-Sulfopyruvate + NADH + H+ in the cytosol. (R)-2-hydroxyacid:NAD+ oxidoreductase (EC 1.1.1.272, 1.1.1.337), encoded by pad:TIIST44_01520.

Genes: pac:PPA1218, cacn:RN83_06475, haer:DU502_01105, cacn:RN83_05840, pfla:Pflav_073950, pad:TIIST44_09825, pad:TIIST44_02555, pacn:TIA1EST1_04360, cacn:RN83_00470, pad:TIIST44_06720, hdl:HALDL1_12345, mpl:Mpal_1220, pac:PPA1765, daa:AKL17_2636, mmae:MMARE11_33630, mfs:MFS40622_1642, fpe:Ferpe_0257, tez:BKM78_06195, thef:E1B22_09150, tmr:Tmar_1098, pak:HMPREF0675_3488, pad:TIIST44_06660, pra:PALO_08685, pad:TIIST44_01520, dsw:QR90_05065, odi:ODI_R0484, pad:TIIST44_08665